BiGGr 1134782_3: Alternate Carbon Metabolism
Organism: Escherichia coli O104:H4 str. 2009EL-2050 (genome 1134782.3)
208 reactions and 202 genes.
The model file names no subsystems; reactions are grouped by the subsystem or pathway that their identifiers have in BiGG, VMH, KEGG or MetaCyc, so a group may be only a fragment of its pathway.

reaction | equation | compartment | EC | gene rule | PMID
PPM: phosphopentomutase | alpha-D-ribose 1-phosphate(2-) <-> D-ribofuranose 5-phosphate(2-) | cytosol | 5.4.2, 5.4.2.2, 5.4.2.7 | DHOJBIPI_04311 | -
R5PP: ribose 5-phosphate phosphatase | H2O + D-ribofuranose 5-phosphate(2-) -> phosphate + D-ribofuranose | cytosol | - | DHOJBIPI_03437 or DHOJBIPI_01227 or DHOJBIPI_03647 or DHOJBIPI_01600 or DHOJBIPI_00006 | -
RBK: ribokinase | ATP(4-) + D-ribofuranose -> ADP(3-) + hydron + D-ribofuranose 5-phosphate(2-) | cytosol | 2.7.1.15 | DHOJBIPI_05021 | -
PPAKr: Propionate kinase | ADP(3-) + propanoyl phosphate(2-) <-> ATP(4-) + propionate | cytosol | 2.7.2.15 | DHOJBIPI_00679 | -
XYLK: xylulokinase | ATP(4-) + D-xylulose -> ADP(3-) + hydron + D-xylulose 5-phosphate(2-) | cytosol | 2.7.1.17 | DHOJBIPI_04233 or DHOJBIPI_00205 | -
GALKr: galactokinase | ATP(4-) + alpha-D-galactose <-> ADP(3-) + alpha-D-galactose 1-phosphate(2-) + hydron | cytosol | 2.7.1.6 | DHOJBIPI_03565 | -
UGLT: UDPglucose--hexose-1-phosphate uridylyltransferase | alpha-D-galactose 1-phosphate(2-) + UDP-alpha-D-glucose(2-) <-> D-glucopyranose 1-phosphate(2-) + UDP-alpha-D-galactose(2-) | cytosol | 2.7.7.12 | DHOJBIPI_03564 | -
PGMT: phosphoglucomutase | D-glucopyranose 1-phosphate(2-) <-> D-glucopyranose 6-phosphate(2-) | cytosol | 5.4.2.2, 5.4.2.5, 5.4.2.8 | DHOJBIPI_01227 or DHOJBIPI_03633 or DHOJBIPI_02739 | -
TRE6PS: alpha,alpha-trehalose-phosphate synthase (UDP-forming) | D-glucopyranose 6-phosphate(2-) + UDP-alpha-D-glucose(2-) -> hydron + alpha,alpha-trehalose 6-phosphate(2-) + UDP(3-) | cytosol | 2.4.1.15 | DHOJBIPI_02020 | -
CINNDO: Cinnamate dioxygenase | trans-cinnamate + hydron + NADH(2-) + dioxygen -> (E)-3-[(5S,6R)-5,6-dihydroxycyclohexa-1,3-dienyl]acrylate + NAD(1-) | cytosol | 1.14.12.19 | DHOJBIPI_01350 and DHOJBIPI_01354 and DHOJBIPI_01352 and DHOJBIPI_01353 | -
DHCIND: 2,3-dihydroxycinnamate dehydrogenase | (E)-3-[(5S,6R)-5,6-dihydroxycyclohexa-1,3-dienyl]acrylate + NAD(1-) -> trans-caffeate + hydron + NADH(2-) | cytosol | 1.3.1.87 | DHOJBIPI_01351 | -
DHCINDO: 2,3-dihydroxycinnamate 1,2-dioxygenase | trans-caffeate + dioxygen -> hydron + 2-hydroxy-6-oxonona-2,4,7-trienedioate | cytosol | 1.13.11.16 | DHOJBIPI_03945 | -
LCARS: lacaldehyde reductase (S-propane-1,2-diol forming) | hydron + (S)-lactaldehyde + NADH(2-) <-> (S)-propane-1,2-diol + NAD(1-) | cytosol | 1.1.1.77 | DHOJBIPI_01103 | -
ALDD4: aldehyde dehydrogenase (butanal, NAD) | butanal + H2O + NAD(1-) -> butyrate + 2 hydron + NADH(2-) | cytosol | - | - | -
BUTCT: Acetyl-CoA:butyrate-CoA transferase | acetyl-CoA(4-) + butyrate -> acetate + butyryl-CoA(4-) | cytosol | 2.8.3.8 | GAP | -
ALCD19: alcohol dehydrogenase (glycerol) | D-glyceraldehyde + hydron + NADH(2-) <-> glycerol + NAD(1-) | cytosol | 1.1.1.21, 1.1.1.72 | DHOJBIPI_02612 or DHOJBIPI_02879 | -
GLYK: glycerol kinase | ATP(4-) + glycerol -> ADP(3-) + sn-glycerol 3-phosphate(2-) + hydron | cytosol | 2.7.1.30 | DHOJBIPI_04843 | -
G3PT: glycerol-3-phosphatase | sn-glycerol 3-phosphate(2-) + H2O -> glycerol + phosphate | cytosol | 3.1.3.2, 3.1.3.21 | DHOJBIPI_03437 or DHOJBIPI_03647 | -
GLYCDx: Glycerol dehydrogenase | glycerol + NAD(1-) -> dihydroxyacetone + hydron + NADH(2-) | cytosol | 1.1.1.6 | DHOJBIPI_04819 | -
DHAPT: Dihydroxyacetone phosphotransferase | dihydroxyacetone + phosphonatoenolpyruvate -> glycerone phosphate(2-) + pyruvate | cytosol | 2.7.1.121 | DHOJBIPI_02922 and DHOJBIPI_02924 and DHOJBIPI_01472 and DHOJBIPI_01473 and DHOJBIPI_02923 | -
RMPA: Rhamnulose-1-phosphate aldolase | L-rhamnulose 1-phosphate(2-) <-> glycerone phosphate(2-) + (S)-lactaldehyde | cytosol | 4.1.2.19 | DHOJBIPI_04866 | -
TGBPA: Tagatose-bisphosphate aldolase | D-tagatofuranose 1,6-bisphosphate(4-) <-> glycerone phosphate(2-) + glyceraldehyde 3-phosphate(2-) | cytosol | 4.1.2.40 | (DHOJBIPI_00664 and DHOJBIPI_00657) or (DHOJBIPI_01791 and DHOJBIPI_01789) | -
G3PD2: glycerol-3-phosphate dehydrogenase (NADP) | sn-glycerol 3-phosphate(2-) + NADP(3-) <-> glycerone phosphate(2-) + hydron + NADPH(4-) | cytosol | 1.1.1.94 | DHOJBIPI_00156 | -
FCLPA: L-fuculose 1-phosphate aldolase | L-fuculose 1-phosphate(2-) <-> glycerone phosphate(2-) + (S)-lactaldehyde | cytosol | 4.1.2.17 | DHOJBIPI_01173 or DHOJBIPI_01102 | -
ALKP: alkaline phosphatase | glycerone phosphate(2-) + H2O -> dihydroxyacetone + phosphate | cytosol | 3.1.3, 3.1.3.1, 3.1.3.2 | DHOJBIPI_01227 | -
LCADi: lactaldehyde dehydrogenase | H2O + (S)-lactaldehyde + NAD(1-) -> 2 hydron + (S)-lactate + NADH(2-) | cytosol | 1.2.1.22 | DHOJBIPI_02673 | -
SBTPD: sorbitol-6-phosphate dehydrogenase | NAD(1-) + D-glucitol 6-phosphate(2-) <-> beta-D-fructofuranose 6-phosphate(2-) + hydron + NADH(2-) | cytosol | 1.1.1.140 | DHOJBIPI_01210 | -
MAN6PI: mannose-6-phosphate isomerase | alpha-D-mannose 6-phosphate(2-) <-> beta-D-fructofuranose 6-phosphate(2-) | cytosol | 5.3.1.8 | DHOJBIPI_02425 | -
M1PD: mannitol-1-phosphate 5-dehydrogenase | D-mannitol 1-phosphate(2-) + NAD(1-) <-> beta-D-fructofuranose 6-phosphate(2-) + hydron + NADH(2-) | cytosol | 1.1.1.17 | DHOJBIPI_00167 | -
F6PP: D-fructose 6-phosphate phosphatase | beta-D-fructofuranose 6-phosphate(2-) + H2O -> beta-D-fructofuranose + phosphate | cytosol | - | DHOJBIPI_03437 or DHOJBIPI_00006 or DHOJBIPI_01227 or DHOJBIPI_01600 or DHOJBIPI_04945 | -
XYLI2: xylose isomerase | D-glucopyranose <-> beta-D-fructofuranose | cytosol | 5.3.1.5 | DHOJBIPI_00204 | -
HEX7: hexokinase (D-fructose:ATP) | ATP(4-) + beta-D-fructofuranose -> ADP(3-) + beta-D-fructofuranose 6-phosphate(2-) + hydron | cytosol | 2.7.1.1, 2.7.1.4 | DHOJBIPI_03906 | -
ALLULPE: Allulose 6-phosphate epimerase | D-psicose 6-phosphate(2-) <-> beta-D-fructofuranose 6-phosphate(2-) | cytosol | 5.1.3, 5.1.3.- | GAP | -
GLTPD: Galactitol-1-phosphate dehydrogenase | galactitol 1-phosphate(2-) + NAD(1-) <-> hydron + NADH(2-) + D-tagatopyranose 1-phosphate(2-) | cytosol | 1.1.1.251, 1.1.1. | DHOJBIPI_01795 | -
MANAO: Mannonate oxidoreductase | D-mannonate + NAD(1-) <-> D-fructofuranuronate + hydron + NADH(2-) | cytosol | 1.1.1.57 | DHOJBIPI_02535 | -
GUI1: glucuronate isomerase (D-glucuronate) | D-glucopyranuronate <-> D-fructofuranuronate | cytosol | 5.3.1.12 | DHOJBIPI_00705 | -
TAGURr: tagaturonate reductase | D-altronate + NAD(1-) <-> hydron + NADH(2-) + D-tagaturonate | cytosol | 1.1.1.58 | DHOJBIPI_02565 | -
2DGULRx: 2-dehydro-L-gulonate reductase (NADH) | 2-dehydro-L-idonate + hydron + NADH(2-) -> L-idonate + NAD(1-) | cytosol | - | DHOJBIPI_00216 | -
IDOND: L-idonate 5-dehydrogenase | 5-dehydro-D-gluconate + hydron + NADH(2-) <-> L-idonate + NAD(1-) | cytosol | 1.1.1.264, 1.1.1.366 | DHOJBIPI_04441 | -
DHPPD: 2,3-dihydroxyphenylpropionate dehydrogenase | 3-(cis-5,6-dihydroxycyclohexa-1,3-dienyl)propanoate + NAD(1-) -> 3-(2,3-dihydroxyphenyl)propanoate + hydron + NADH(2-) | cytosol | 1.3.1.87 | DHOJBIPI_01351 | -
HPPPNDO: 2,3-dihydroxypheylpropionate 1,2-dioxygenase | 3-(2,3-dihydroxyphenyl)propanoate + dioxygen -> hydron + 2-hydroxy-6-oxonona-2,4-dienedioate | cytosol | 1.13.11.16 | DHOJBIPI_03945 | -
DKGLCNR2y: 2,5-diketo-D-gluconate reductase (NADPH) | 2,5-didehydro-D-gluconate + hydron + NADPH(4-) -> 5-dehydro-D-gluconate + NADP(3-) | cytosol | 1.1.1, 1.1.1.215 | DHOJBIPI_00216 | -
IDOND2: L-indonate 5-dehydrogenase (NADP) | 5-dehydro-D-gluconate + hydron + NADPH(4-) -> L-idonate + NADP(3-) | cytosol | 1.1.1.264 | DHOJBIPI_04441 | -
ALDD2y: aldehyde dehydrogenase (acetaldehyde, NADP) | acetaldehyde + H2O + NADP(3-) -> acetate + 2 hydron + NADPH(4-) | cytosol | 1.2.1.-, 1.2.1.4, 1.2.1.5 | DHOJBIPI_00180 or DHOJBIPI_00780 or DHOJBIPI_00786 or DHOJBIPI_03805 or DHOJBIPI_04439 | -
2DGULRy: 2-dehydro-L-gulonate reductase (NADPH) | 2-dehydro-L-idonate + hydron + NADPH(4-) -> L-idonate + NADP(3-) | cytosol | - | DHOJBIPI_00216 | -
GGGABADr: gamma-glutamyl-gamma aminobutyric acid dehydrogenase | gamma-glutamyl-gamma-aminobutyraldehyde + H2O + NADP(3-) <-> 4-(L-gamma-glutamylamino)butanoate + 2 hydron + NADPH(4-) | cytosol | 1.2.1.- | DHOJBIPI_02756 | -
GGGABAH: gamma-glutamyl-gamma-aminobutyric acid hydrolase | 4-(L-gamma-glutamylamino)butanoate + H2O -> gamma-aminobutyric acid + L-glutamate(1-) | cytosol | 3.5.1.94 | DHOJBIPI_02758 | -
GGPTRCS: gamma glutamyl putrescine synthase | ATP(4-) + L-glutamate(1-) + 1,4-butanediammonium -> ADP(3-) + gamma-L-glutamylputrescinium(1+) + hydron + phosphate | cytosol | 6.3.1.11 | DHOJBIPI_02759 | -
GGPTRCO: gamma glutamyl putrescine oxidase | gamma-L-glutamylputrescinium(1+) + H2O + dioxygen -> gamma-glutamyl-gamma-aminobutyraldehyde + hydrogen peroxide + ammonium | cytosol | - | DHOJBIPI_02755 | -
HPYRRy: Hydroxypyruvate reductase (NADPH) | hydron + 3-hydroxypyruvate + NADPH(4-) -> D-glycerate + NADP(3-) | cytosol | 1.1.1, 1.1.1.79, 1.1.1.81 | DHOJBIPI_03065 or DHOJBIPI_00216 | -
ALDD3y: aldehyde dehydrogenase (propanal, NADP) | H2O + NADP(3-) + propanal -> 2 hydron + NADPH(4-) + propionate | cytosol | - | DHOJBIPI_00180 or DHOJBIPI_04439 or DHOJBIPI_00780 | -
KG6PDC: 3-keto-L-gulonate 6-phosphate decarboxylase | 3-dehydro-L-gulonate 6-phosphate + hydron -> CO2 + L-xylulose 5-phosphate(2-) | cytosol | 4.1.1.85 | DHOJBIPI_04512 or DHOJBIPI_00187 | -
X5PL3E: L-xylulose 5-phosphate 3-epimerase | L-xylulose 5-phosphate(2-) -> L-ribulose 5-phosphate(2-) | cytosol | 5.-.-.-, 5.1.3.22 | DHOJBIPI_04511 or DHOJBIPI_00186 | -
RBP4E: L-ribulose-phosphate 4-epimerase | L-ribulose 5-phosphate(2-) <-> D-xylulose 5-phosphate(2-) | cytosol | 5.1.3.4 | DHOJBIPI_04235 or DHOJBIPI_04510 or DHOJBIPI_00185 | -
DOGULNR: 2,3 dioxo-L-gulonate reductase | 2,3-diketogulonate + hydron + NADH(2-) -> 3-dehydro-L-gulonate + NAD(1-) | cytosol | 1.1.1.130 | DHOJBIPI_00193 | -
3KGK: 3-keto-L-gulonate kinase | 3-dehydro-L-gulonate + ATP(4-) -> 3-dehydro-L-gulonate 6-phosphate + ADP(3-) + hydron | cytosol | 2.7.1.53 | DHOJBIPI_00188 | -
DKGLCNR1: 2,5-diketo-D-gluconate reductase | 2,5-didehydro-D-gluconate + hydron + NADPH(4-) -> 2-dehydro-L-idonate + NADP(3-) | cytosol | - | DHOJBIPI_00779 or DHOJBIPI_04091 | -
2DGULRGx: 2-Dehydro-L-gulonate reductase to gluconate (NADH) | 2-dehydro-L-idonate + hydron + NADH(2-) -> D-gluconate + NAD(1-) | cytosol | - | DHOJBIPI_00216 | -
5DKGR: 5-keto-D-gluconate 5-reductase | D-gluconate + NAD(1-) <-> 5-dehydro-D-gluconate + hydron + NADH(2-) | cytosol | - | DHOJBIPI_01061 or DHOJBIPI_04442 | -
5DGLCNR: 5-dehydro-D-gluconate reductase | 5-dehydro-D-gluconate + hydron + NADPH(4-) -> D-gluconate + NADP(3-) | cytosol | 1.1.1, 1.1.1.69 | DHOJBIPI_04442 | -
OXCOAHDH: oxepin-CoA hydrolase/ 3-oxo-5,6-dehydrosuberyl-CoA semialdehyde dehydrogenase (NADP+) | 2-oxepin-2(3H)-ylideneacetyl-CoA(4-) + 2 H2O + NADP(3-) -> 3-oxo-5,6-dehydrosuberyl-CoA(5-) + 2 hydron + NADPH(4-) | cytosol | - | DHOJBIPI_02698 | -
OXDHCOAT: 3-oxo-5,6-dehydrosuberyl-CoA thiolase | 3-oxo-5,6-dehydrosuberyl-CoA(5-) + coenzyme A(4-) -> 2,3-didehydroadipoyl-CoA(5-) + acetyl-CoA(4-) | cytosol | 2.3.1.223 | DHOJBIPI_02688 and DHOJBIPI_02691 | -
DHACOAH: 2,3-dehydroadipyl-CoA hydratase | 2,3-didehydroadipoyl-CoA(5-) + H2O <-> (3S)-hydroxyadipyl-CoA(5-) | cytosol | 4.2.1.17 | DHOJBIPI_02692 | -
HADPCOADH3: 3-hydroxyadipyl-CoA dehydrogenase (NAD+) | (3S)-hydroxyadipyl-CoA(5-) + NAD(1-) <-> hydron + NADH(2-) + 3-oxoadipyl-CoA(5-) | cytosol | 1.1.1.157, 1.1.1.35 | DHOJBIPI_02690 | -
3HPPPNH: 3-(3-hydroxy-phenyl)propionate hydroxylase | 3-(3-hydroxyphenyl)propanoate + hydron + NADH(2-) + dioxygen -> 3-(2,3-dihydroxyphenyl)propanoate + H2O + NAD(1-) | cytosol | 1.14.13.127 | DHOJBIPI_03946 | -
URDGLYCD: ureidoglycolate dehydrogenase | NAD(1-) + (-)-ureidoglycolate -> hydron + NADH(2-) + oxalurate | cytosol | 1.1.1.154, 1.1.1.350 | DHOJBIPI_03783 | -
HPYRRx: Hydroxypyruvate reductase (NADH) | hydron + 3-hydroxypyruvate + NADH(2-) -> D-glycerate + NAD(1-) | cytosol | 1.1.1.26, 1.1.1.29, 1.1.1.81 | DHOJBIPI_03065 or DHOJBIPI_00216 | -
MALDDH: malate decarboxylating oxidoreductase (decarboxylating) | (R)-malate(2-) + NAD(1-) -> CO2 + NADH(2-) + pyruvate | cytosol | 1.1.1.83 | DHOJBIPI_02184 | -
PPPNDO: Phenylpropanoate Dioxygenase | hydron + NADH(2-) + dioxygen + 3-phenylpropionate -> 3-(cis-5,6-dihydroxycyclohexa-1,3-dienyl)propanoate + NAD(1-) | cytosol | 1.14.12.19 | DHOJBIPI_01350 and DHOJBIPI_01354 and DHOJBIPI_01352 and DHOJBIPI_01353 | -
GALCTLO: L-galactonate oxidoreductase | L-galactonate + NAD(1-) -> hydron + NADH(2-) + D-tagaturonate | cytosol | 1.1.1. | DHOJBIPI_04338 | -
3HCINNMH: 3-hydroxycinnamate hydroxylase | trans-3-coumarate + hydron + NADH(2-) + dioxygen -> trans-caffeate + H2O + NAD(1-) | cytosol | 1.14.13.127 | DHOJBIPI_03946 | -
ALDD19xr: aldehyde dehydrogenase (phenylacetaldehyde, NAD) | H2O + NAD(1-) + phenylacetaldehyde <-> 2 hydron + NADH(2-) + phenylacetate | cytosol | 1.2.1.39, 1.2.1.5 | DHOJBIPI_02700 | -
PPDOy: Propane-1,2-diol:NADP+ 1-oxidoreductase | hydron + (R)-lactaldehyde + NADPH(4-) -> (R)-propane-1,2-diol + NADP(3-) | cytosol | 1.1.1 | DHOJBIPI_03967 | -
13PPDH2: 1,3-propanediol dehydrogenase | 3-hydroxypropanal + hydron + NADPH(4-) <-> propane-1,3-diol + NADP(3-) | cytosol | - | DHOJBIPI_00780 | -
PCNO: acrylyl-CoA reductase | NADP(3-) + propionyl-CoA(4-) <-> hydron + NADPH(4-) + acryloyl-CoA(4-) | cytosol | 1.3.1.-, 1.3.1.84 | DHOJBIPI_00547 | -
MMCD: Methylmalonyl-CoA decarboxylase | hydron + (S)-methylmalonyl-CoA(5-) -> CO2 + propionyl-CoA(4-) | cytosol | 4.1.1.41, 4.1.1.9 | DHOJBIPI_00973 | -
PPCSCT: Propanoyl-CoA: succinate CoA-transferase | propionyl-CoA(4-) + succinate(2-) -> propionate + succinyl-CoA(5-) | cytosol | 2.8.3.1 | DHOJBIPI_00972 | -
ACCOAL: acetate-CoA ligase (ADP-forming) | ATP(4-) + coenzyme A(4-) + propionate -> ADP(3-) + phosphate + propionyl-CoA(4-) | cytosol | 6.2.1.13 | DHOJBIPI_04687 or DHOJBIPI_03958 | -
PTA2: Phosphate acetyltransferase | phosphate + propionyl-CoA(4-) -> coenzyme A(4-) + propanoyl phosphate(2-) | cytosol | 2.3.1.222, 2.3.1.8 | DHOJBIPI_01596 | -
PACCOAL: phenylacetate-CoA ligase | ATP(4-) + coenzyme A(4-) + phenylacetate -> adenosine 5'-monophosphate(2-) + phenylacetyl-CoA(4-) + diphosphate(3-) | cytosol | 6.2.1.30 | DHOJBIPI_02687 | -
PACOAT: phenylacetyl-CoA thioesterase | H2O + phenylacetyl-CoA(4-) -> coenzyme A(4-) + hydron + phenylacetate | cytosol | - | DHOJBIPI_02689 | -
MALTATr: maltose O-acetyltransferase | acetyl-CoA(4-) + maltose <-> 1-O-acetylmaltose + coenzyme A(4-) | cytosol | 2.3.1.79 | DHOJBIPI_03839 | -
GLCATr: D-glucose O-acetyltransferase | acetyl-CoA(4-) + D-glucopyranose <-> 6-O-acetyl-beta-D-glucose + coenzyme A(4-) | cytosol | 2.3.1.79 | DHOJBIPI_03839 | -
OBTFL: 2-Oxobutanoate formate lyase | 2-oxobutanoate + coenzyme A(4-) -> formate + propionyl-CoA(4-) | cytosol | 2.3.1, 2.3.1.54 | (DHOJBIPI_03357 and DHOJBIPI_03356 and DHOJBIPI_01313) or (DHOJBIPI_03357 and DHOJBIPI_03356) or (DHOJBIPI_03357 and DHOJBIPI_00680) | -
FORCT: Formyl-CoA Transferase | formyl-CoA(4-) + oxalate(2-) <-> formate + oxalyl-CoA(5-) | cytosol | 2.8.3.16 | DHOJBIPI_01513 | -
OXCDC: Oxalyl-CoA decarboxylase | hydron + oxalyl-CoA(5-) -> CO2 + formyl-CoA(4-) | cytosol | 4.1.1.8 | DHOJBIPI_01514 | -
MCITS: 2-methylcitrate synthase | H2O + oxaloacetate(2-) + propionyl-CoA(4-) -> 2-methylcitrate(3-) + coenzyme A(4-) + hydron | cytosol | 2.3.3.5 | DHOJBIPI_03960 | -
MCITD: 2-methylcitrate dehydratase | 2-methylcitrate(3-) -> (Z)-but-2-ene-1,2,3-tricarboxylate + H2O | cytosol | 4.2.1.79 | DHOJBIPI_03959 | -
MICITDr: 2-methylisocitrate dehydratase | (Z)-but-2-ene-1,2,3-tricarboxylate + H2O <-> (2S,3R)-3-hydroxybutane-1,2,3-tricarboxylate | cytosol | 4.2.1.99 | DHOJBIPI_04181 | -
MCITL2: methylisocitrate lyase | (2S,3R)-3-hydroxybutane-1,2,3-tricarboxylate <-> pyruvate + succinate(2-) | cytosol | 4.1.3.30 | DHOJBIPI_03961 | -
DDPGALA: 2-dehydro-3-deoxy-6-phosphogalactonate aldolase | 6-phosphonato-2-dehydro-3-deoxy-D-galactate(3-) <-> glyceraldehyde 3-phosphate(2-) + pyruvate | cytosol | 4.1.2.21, 4.1.2.55 | DHOJBIPI_00010 | -
GAPP: Glyceraldehyde-3-phosphate phosphatase | glyceraldehyde 3-phosphate(2-) + H2O -> D-glyceraldehyde + phosphate | cytosol | - | DHOJBIPI_02260 | -
LKDRA: 2-keto-3-deoxy-L-rhamnonate aldolase | 2-dehydro-3-deoxy-L-rhamnonate <-> (S)-lactaldehyde + pyruvate | cytosol | - | DHOJBIPI_01643 | -
LCARSyi: lacaldehyde reductase (S-propane-1,2-diol forming) | hydron + (S)-lactaldehyde + NADPH(4-) -> (S)-propane-1,2-diol + NADP(3-) | cytosol | - | DHOJBIPI_03967 | -
2DDARAA: 2-dehydro-3-deoxy-D-arabinonate Aldolase | 2-dehydro-3-deoxy-D-arabinonate <-> (Z)-1,2-ethenediol + pyruvate | cytosol | - | GAP | -
DKGLCNR2x: 2,5-diketo-D-gluconate reductase (NADH) | 2,5-didehydro-D-gluconate + hydron + NADH(2-) -> 5-dehydro-D-gluconate + NAD(1-) | cytosol | - | DHOJBIPI_00216 | -
CHOLID: 7-?-hydroxysteroid dehydrogenase | Cholate c + NAD(1-) -> 3alpha,12alpha-dihydroxy-7-oxo-5beta-cholanate + hydron + NADH(2-) | cytosol | - | DHOJBIPI_02419 | -
2DGULRGy: 2-Dehydro-L-gulonate reductase to gluconate (NADPH) | 2-dehydro-L-idonate + hydron + NADPH(4-) -> D-gluconate + NADP(3-) | cytosol | - | DHOJBIPI_00216 | -
CURR: NADPH-dependent curcumin reductase | curcumin + hydron + NADPH(4-) -> dihydrocurcumin + NADP(3-) | cytosol | - | DHOJBIPI_02640 | -
DHCURR: NADPH-dependent dihydrocurcumin reductase | dihydrocurcumin + hydron + NADPH(4-) -> NADP(3-) + tetrahydrocurcumin | cytosol | - | DHOJBIPI_02640 | -
INOSTO: myo-Inositol:oxygen oxidoreductase | myo-inositol + dioxygen <-> D-glucopyranuronate + H2O + hydron | cytosol | 1.13.99.1 | DHOJBIPI_00325 | -
PACCOAE: ring 1,2-phenylacetyl-CoA epoxidase (NADPH) | hydron + NADPH(4-) + dioxygen + phenylacetyl-CoA(4-) -> H2O + NADP(3-) + 2-(1,2-epoxy-1,2-dihydrophenyl)acetyl-CoA(4-) | cytosol | - | DHOJBIPI_02694 and DHOJBIPI_02697 and DHOJBIPI_02693 and DHOJBIPI_02696 and DHOJBIPI_02695 | -
REPHACCOAI: ring 1,2-epoxyphenylacetyl-CoA isomerase (oxepin-CoA forming) | 2-(1,2-epoxy-1,2-dihydrophenyl)acetyl-CoA(4-) <-> 2-oxepin-2(3H)-ylideneacetyl-CoA(4-) | cytosol | - | DHOJBIPI_02691 | -
3SLAR: 3-sulfolactaldehyde reductase | hydron + NADH(2-) + 3-sulfolactaldehyde(1-) -> 3-sulfopropanediol(1-) + NAD(1-) | cytosol | - | GAP | -
3HPADHi: 3-Hydroxypropanal Dehydrogenase | 3-hydroxypropanal + H2O + NAD(1-) -> 3-hydroxypropionate + 2 hydron + NADH(2-) | cytosol | - | DHOJBIPI_02756 | -
MMM: Methylmalonyl-CoA mutase | succinyl-CoA(5-) -> (S)-methylmalonyl-CoA(5-) | cytosol | - | DHOJBIPI_00976 | -
GUI2: glucuronate isomerase (D-galacturonate) | aldehydo-D-galacturonate <-> D-tagaturonate | cytosol | 5.3.1.12 | DHOJBIPI_00705 | -
ACACCT: acetyl-CoA:acetoacetyl-CoA transferase | acetoacetate + acetyl-CoA(4-) -> acetoacetyl-CoA(4-) + acetate | cytosol | 2.8.3.8, 2.8.3.9 | DHOJBIPI_02342 | -
HXCT: Acetyl-CoA:hexanoate-CoA transferase | acetyl-CoA(4-) + hexanoate -> acetate + hexanoyl-CoA(4-) | cytosol | 2.8.3.8 | GAP | -
HKNDDH: 2-hydroxy-6-ketonona-2,4-dienedioic acid hydrolase | H2O + 2-hydroxy-6-oxonona-2,4-dienedioate -> hydron + 2-oxopent-4-enoate + succinate(2-) | cytosol | 3.7.1.14 | DHOJBIPI_03944 | -
OP4ENH: 2-oxopent-4-enoate hydratase | H2O + 2-oxopent-4-enoate -> (S)-4-hydroxy-2-oxopentanoate | cytosol | 4.2.1.80 | DHOJBIPI_03943 | -
HOPNTAL: 4-hydroxy-2-oxopentanoate aldolase | (S)-4-hydroxy-2-oxopentanoate -> acetaldehyde + pyruvate | cytosol | 4.1.2, 4.1.2.n4, 4.1.3.39 | DHOJBIPI_03941 | -
HKNTDH_1: 2-hydroxy-6-ketononotrienedioate hydrolase | H2O + 2-hydroxy-6-oxonona-2,4,7-trienedioate -> fumarate(2-) + hydron + 2-oxopent-4-enoate | cytosol | 3.7.1.14 | DHOJBIPI_03944 | -
TRE6PH: trehalose-6-phosphate hydrolase | H2O + alpha,alpha-trehalose 6-phosphate(2-) -> D-glucopyranose 6-phosphate(2-) + D-glucopyranose | cytosol | 3.2.1.122, 3.2.1.93 | DHOJBIPI_04470 | -
FRULYSDG: Fructoselysine phosphate deglycase | fructoselysine 6-phosphate(1-) + H2O <-> D-glucopyranose 6-phosphate(2-) + L-lysinium(1+) | cytosol | - | DHOJBIPI_00441 | -
TRE6PP: trehalose-phosphatase | H2O + alpha,alpha-trehalose 6-phosphate(2-) -> phosphate + alpha,alpha-trehalose | cytosol | 3.1.3.12 | DHOJBIPI_02019 | -
TREH: alpha,alpha-trehalase | H2O + alpha,alpha-trehalose -> 2 D-glucopyranose | cytosol | 3.2.1.28 | DHOJBIPI_00258 | -
UDPG4E: UDPglucose 4-epimerase | UDP-alpha-D-glucose(2-) <-> UDP-alpha-D-galactose(2-) | cytosol | 5.1.3.2 | DHOJBIPI_03563 | -
HEX4: hexokinase (D-mannose:ATP) | ATP(4-) + D-mannopyranose -> ADP(3-) + hydron + alpha-D-mannose 6-phosphate(2-) | cytosol | 2.7.1.1, 2.7.1.7 | - | -
PMANM: phosphomannomutase | alpha-D-mannose 1-phosphate(2-) <-> alpha-D-mannose 6-phosphate(2-) | cytosol | 5.4.2.8 | DHOJBIPI_01833 | -
MN6PP: mannose 6-phosphate phosphatase | H2O + alpha-D-mannose 6-phosphate(2-) -> D-mannopyranose + phosphate | cytosol | - | DHOJBIPI_03437 or DHOJBIPI_02260 or DHOJBIPI_00006 or DHOJBIPI_04945 | -
RBK_L1: L-ribulokinase (L-ribulose) | ATP(4-) + L-ribulose -> ADP(3-) + hydron + L-ribulose 5-phosphate(2-) | cytosol | 2.7.1.16 | DHOJBIPI_04233 | -
DDGLK: 2-dehydro-3-deoxygluconokinase | 2-dehydro-3-deoxy-D-gluconate + ATP(4-) -> 2-dehydro-3-deoxy-6-phosphonato-D-gluconate(3-) + ADP(3-) + hydron | cytosol | 2.7.1.178, 2.7.1.45 | DHOJBIPI_00251 | -
FRUK: fructose-1-phosphate kinase | ATP(4-) + beta-D-fructofuranose 1-phosphate(2-) -> ADP(3-) + beta-D-fructofuranose 1,6-bisphosphate(4-) + hydron | cytosol | 2.7.1.56 | DHOJBIPI_01714 | -
FCLK: L-fuculokinase | ATP(4-) + L-fuculose -> ADP(3-) + L-fuculose 1-phosphate(2-) + hydron | cytosol | 2.7.1.51 | DHOJBIPI_01099 | -
AMANK: N-acetyl-D-mannosamine kinase | N-acetyl-D-mannosamine + ATP(4-) -> N-acetyl-D-mannopyranosamine 6-phosphate(2-) + ADP(3-) + hydron | cytosol | 2.7.1.60 | DHOJBIPI_00577 | -
AMANAPEr: N-acetylmannosamine 6-phosphate epimerase | N-acetyl-D-mannopyranosamine 6-phosphate(2-) <-> N-acetyl-D-glucosamine 6-phosphate(2-) | cytosol | 5.1.3.9 | DHOJBIPI_00576 | -
AGDC: N-acetylglucosamine-6-phosphate deacetylase | N-acetyl-D-glucosamine 6-phosphate(2-) + H2O -> acetate + alpha-D-glucosamine 6-phosphate(1-) | cytosol | 3.5.1.25 | DHOJBIPI_03645 | -
G6PDA: glucosamine-6-phosphate deaminase | alpha-D-glucosamine 6-phosphate(1-) + H2O -> beta-D-fructofuranose 6-phosphate(2-) + ammonium | cytosol | 3.5.99.6 | DHOJBIPI_03644 | -
DDGALK: 2-dehydro-3-deoxygalactonokinase | 2-dehydro-3-deoxy-D-galactonate + ATP(4-) -> 6-phosphonato-2-dehydro-3-deoxy-D-galactate(3-) + ADP(3-) + hydron | cytosol | 2.7.1.178, 2.7.1.58 | DHOJBIPI_00009 | -
FRULYSK: Fructoselysine Kinase | ATP(4-) + fructosyllysine(1+) -> ADP(3-) + fructoselysine 6-phosphate(1-) + hydron | cytosol | - | DHOJBIPI_00439 | -
R1PK: ribose 1-phosphokinase | ATP(4-) + alpha-D-ribose 1-phosphate(2-) -> ADP(3-) + hydron + alpha-D-ribose 1,5-bisphosphate(4-) | cytosol | - | - | -
R15BPK: ribose-1,5-bisphosphokinase | ATP(4-) + alpha-D-ribose 1,5-bisphosphate(4-) -> ADP(3-) + 5-O-phosphonato-alpha-D-ribofuranosyl diphosphate(5-) | cytosol | 2.7.4.23 | DHOJBIPI_04666 | -
RMK: rhamnulokinase | ATP(4-) + L-rhamnulose -> ADP(3-) + hydron + L-rhamnulose 1-phosphate(2-) | cytosol | 2.7.1.5 | DHOJBIPI_04864 | -
XYLK2: L-xylulokinase | ATP(4-) + L-xylulose -> ADP(3-) + hydron + L-xylulose 5-phosphate(2-) | cytosol | 2.7.1.53 | DHOJBIPI_04233 or DHOJBIPI_00188 | -
ARMEPNS: ?-D-ribose 1-methylphosphonate 5-triphosphate synthase | ATP(4-) + methylphosphonate(1-) -> adenine + alpha-D-ribose 1-methylphosphonate 5-triphosphate(5-) | cytosol | - | DHOJBIPI_04664 and DHOJBIPI_04660 and DHOJBIPI_04661 and DHOJBIPI_04659 | -
RPNTPH: RPnTP hydrolase | H2O + alpha-D-ribose 1-methylphosphonate 5-triphosphate(5-) -> hydron + diphosphate(3-) + alpha-D-ribose 1-methylphosphonate 5-phosphate(3-) | cytosol | - | DHOJBIPI_04665 | -
CPL: carbon-phosphorous lyase | alpha-D-ribose 1-methylphosphonate 5-phosphate(3-) -> methane + 5-phosphonato-alpha-D-ribose cyclic-1,2-phosphate(3-) | cytosol | - | DHOJBIPI_04662 | -
PRCPD: 5-phospho-?-D-ribosyl 1,2-cyclic phosphate phosphodiesterase | H2O + 5-phosphonato-alpha-D-ribose cyclic-1,2-phosphate(3-) -> hydron + alpha-D-ribose 1,5-bisphosphate(4-) | cytosol | - | DHOJBIPI_04668 | -
ALLK: Allose kinase | aldehydo-D-allose + ATP(4-) -> ADP(3-) + D-allose 6-phosphate(2-) + hydron | cytosol | 2.7.1.55 | GAP | -
ALLPI: Allose 6-phosphate isomerase | D-allose 6-phosphate(2-) <-> D-psicose 6-phosphate(2-) | cytosol | 5.3.1.6 | GAP | -
6D6SFK: 6-deoxy-6-sulfofructose kinase | ATP(4-) + 6-deoxy-6-sulfo-D-fructofuranose(1-) -> ADP(3-) + hydron + 6-deoxy-6-sulfo-D-fructofuranose 1-phosphate(3-) | cytosol | - | DHOJBIPI_04896 | -
6D6SPA: 6-deoxy-6-sulfofructose-1-phosphate aldolase | 6-deoxy-6-sulfo-D-fructofuranose 1-phosphate(3-) -> glycerone phosphate(2-) + 3-sulfolactaldehyde(1-) | cytosol | - | GAP | -
A5PISO: arabinose-5-phosphate isomerase | D-ribulose 5-phosphate(2-) <-> aldehydo-D-arabinose 5-phosphate(2-) | cytosol | 5.3.1.13 | DHOJBIPI_00597 or DHOJBIPI_01207 | -
RMI: L-rhamnose isomerase | L-rhamnopyranose <-> L-rhamnulose | cytosol | 5.3.1.14 | DHOJBIPI_04865 | -
TARTD: L(+)-tartrate dehydratase | L-tartrate(2-) -> H2O + oxaloacetate(2-) | cytosol | 4.2.1.32 | DHOJBIPI_00734 and DHOJBIPI_00735 | -
MNNH: D-mannonate hydrolyase | D-mannonate -> 2-dehydro-3-deoxy-D-gluconate + H2O | cytosol | 4.2.1.8 | DHOJBIPI_04372 | -
ALTRH: altronate hydrolase | D-altronate -> 2-dehydro-3-deoxy-D-gluconate + H2O | cytosol | 4.2.1.7 | DHOJBIPI_00706 | -
LACZ: b-galactosidase | H2O + lactose -> alpha-D-galactose + D-glucopyranose | cytosol | 3.2.1.108, 3.2.1.23 | DHOJBIPI_03949 | -
XYLI1: xylose isomerase | D-xylopyranose <-> D-xylulose | cytosol | 5.3.1.5 | DHOJBIPI_00204 | -
PGLYCP: Phosphoglycolate phosphatase | 2-phosphonatoglycolate(3-) + H2O -> glycolate + phosphate | cytosol | 3.1.3.18 | DHOJBIPI_00428 | -
GLYCTO2: Glycolate oxidase | glycolate + ubiquinone-8 -> glyoxylate + ubiquinol-8 | cytosol | - | DHOJBIPI_00817 and DHOJBIPI_00818 and DHOJBIPI_00819 | -
GLYCTO3: Glycolate oxidase | glycolate + menaquinone-8 -> glyoxylate + menaquinol-8 | cytosol | - | DHOJBIPI_00817 and DHOJBIPI_00818 and DHOJBIPI_00819 | -
GLYCTO4: Glycolate oxidase | 2-demethylmenaquinone-8 + glycolate -> 2-demethylmenaquinol-8 + glyoxylate | cytosol | - | DHOJBIPI_00817 and DHOJBIPI_00818 and DHOJBIPI_00819 | -
ADNUC: adenosine hydrolase | adenosine + H2O -> adenine + D-ribofuranose | cytosol | 3.2.2.1, 3.2.2.7, 3.2.2.8 | DHOJBIPI_04265 | -
ARAI: L-arabinose isomerase | aldehydo-L-arabinose <-> L-ribulose | cytosol | 5.3.1.4, 5.3.1.5 | DHOJBIPI_04234 | -
FCI: L-fucose isomerase | alpha-L-fucose <-> L-fuculose | cytosol | 5.3.1.3 | DHOJBIPI_01100 | -
MANPGH: 2-O-alpha-mannosyl-6-phosphate-D-glycerate hydrolase | H2O + 2-O-(6-phospho-alpha-D-mannosyl)-D-glycerate -> D-glycerate + alpha-D-mannose 6-phosphate(2-) | cytosol | 3.2.1.170 | DHOJBIPI_03591 | -
ACM6PH: N-acetylmuramate 6-phosphate hydrolase | N-acetyl-beta-muramate 6-phosphate + H2O -> N-acetyl-D-glucosamine 6-phosphate(2-) + (R)-lactate | cytosol | 4.2.1.126 | DHOJBIPI_01461 | -
CYTDH: Cytidine hydrolase | cytidine + H2O -> cytosine + D-ribofuranose | cytosol | 3.2.2.3, 3.2.2.8 | DHOJBIPI_01720 or DHOJBIPI_03668 or DHOJBIPI_04265 | -
TAUDO: Taurine dioxygenase | 2-oxoglutarate(2-) + dioxygen + taurine -> ammonioacetaldehyde + CO2 + hydron + sulfite + succinate(2-) | cytosol | 1.14.11.17 | DHOJBIPI_03929 | -
PPM2: phosphopentomutase 2 (deoxyribose) | 2-deoxy-alpha-D-ribose 1-phosphate(2-) <-> 2-deoxy-D-ribofuranose 5-phosphate(2-) | cytosol | 5.4.2.7 | DHOJBIPI_04311 | -
DRPA: deoxyribose-phosphate aldolase | 2-deoxy-D-ribofuranose 5-phosphate(2-) -> acetaldehyde + glyceraldehyde 3-phosphate(2-) | cytosol | 4.1.2.4 | DHOJBIPI_04313 | -
ACNML: N-Acetylneuraminate lyase | N-acetyl-beta-neuraminate -> N-acetyl-D-mannosamine + pyruvate | cytosol | 4.1.3.3 | DHOJBIPI_00574 | -
GLCRD: glucarate dehydratase | D-glucarate(2-) -> 5-dehydro-4-deoxy-D-glucarate(2-) + H2O | cytosol | 4.2.1.40 | DHOJBIPI_01116 or DHOJBIPI_01117 | -
GLCRAL: 5-dehydro-4-deoxyglucarate aldolase | 5-dehydro-4-deoxy-D-glucarate(2-) -> 2-hydroxy-3-oxopropanoate + pyruvate | cytosol | 4.1.2.20 | DHOJBIPI_00670 | -
HPYRI: hydroxypyruvate isomerase | 3-hydroxypyruvate <-> 2-hydroxy-3-oxopropanoate | cytosol | 5.3.1.22 | DHOJBIPI_03791 | -
AB6PGH: Arbutin 6-phosphate glucohydrolase | arbutin 6-phosphate(2-) + H2O -> D-glucopyranose 6-phosphate(2-) + hydroquinone | cytosol | 3.2.1.86 | DHOJBIPI_00990 or DHOJBIPI_05057 or DHOJBIPI_01199 | -
PHYTSpp: Phytase (periplasm) | 6 H2O + myo-inositol hexakisphosphate(12-) -> myo-inositol + 6 phosphate | periplasm | - | DHOJBIPI_03277 | -
TREHpp: alpha,alpha-trehalase (periplasm) | H2O + alpha,alpha-trehalose -> 2 D-glucopyranose | periplasm | 3.2.1.28 | DHOJBIPI_02925 | -
LYXI: Lyxose isomerase | L-lyxopyranose -> L-xylulose | cytosol | 5.3.1.- | DHOJBIPI_04865 | -
GALM2pp: aldose-1-epimerase | beta-D-galactose -> alpha-D-galactose | periplasm | 5.1.3.3 | DHOJBIPI_03566 | -
UDPGALPpp: UDPgalactose pyrophosphohydrolase | H2O + UDP-alpha-D-galactose(2-) -> alpha-D-galactose 1-phosphate(2-) + 2 hydron + uridine 5'-monophosphate(2-) | periplasm | 3.6.1.45 | DHOJBIPI_03818 | -
GAL1PPpp: D-galactose 1-phosphatase | alpha-D-galactose 1-phosphate(2-) + H2O -> alpha-D-galactose + phosphate | periplasm | 3.1.3.94 | DHOJBIPI_03256 | -
UACGAMPpp: UDP-N-acetyl-D-glucosamine pyrophosphohydrolase (periplasm) | H2O + UDP-N-acetyl-alpha-D-glucosamine(2-) -> N-acetyl-alpha-D-glucosamine 1-phosphate(2-) + 2 hydron + uridine 5'-monophosphate(2-) | periplasm | 3.6.1.45 | DHOJBIPI_03818 | -
ACGAM1PPpp: N-acetyl-D-glucosamine 1-phosphatase (periplasm) | N-acetyl-alpha-D-glucosamine 1-phosphate(2-) + H2O -> N-acetyl-D-glucosamine + phosphate | periplasm | 3.1.3.10 | - | -
UACGALPpp: UDP-N-acetyl-D-galactosamine pyrophosphohydrolase (periplasm) | H2O + UDP-N-acetyl-alpha-D-galactosamine(2-) -> N-acetyl-alpha-D-galactosamine 1-phosphate(2-) + 2 hydron + uridine 5'-monophosphate(2-) | periplasm | 3.6.1.45 | DHOJBIPI_03818 | -
ACGAL1PPpp: N-acetyl-D-galactosamine 1-phosphatase (periplasm) | N-acetyl-alpha-D-galactosamine 1-phosphate(2-) + H2O -> N-acetyl-alpha-D-galactosamine + phosphate | periplasm | 3.1.3.10 | - | -
UGLCURPpp: UDP-D-glucuronate pyrophosphohydrolase (periplasm) | H2O + UDP-alpha-D-glucuronate(3-) -> 1-phosphonato-alpha-D-glucuronate(3-) + 2 hydron + uridine 5'-monophosphate(2-) | periplasm | - | DHOJBIPI_03818 | -
GUR1PPpp: Glucuronate 1-phosphate phosphatase (periplasm) | 1-phosphonato-alpha-D-glucuronate(3-) + H2O -> D-glucopyranuronate + phosphate | periplasm | - | - | -
LACZpp: b-galactosidase | H2O + lactose -> alpha-D-galactose + D-glucopyranose | periplasm | 3.2.1.108, 3.2.1.23 | DHOJBIPI_01749 | -
ARABDI: L-fucose isomerase | D-arabinopyranose <-> D-ribulose | cytosol | 5.3.1.3 | DHOJBIPI_01100 | -
R5PPpp: ribose 5-phosphate phosphatase | H2O + D-ribofuranose 5-phosphate(2-) -> phosphate + D-ribofuranose | periplasm | - | DHOJBIPI_04701 or DHOJBIPI_03917 | -
URIH: Uridine hydrolase | H2O + uridine -> D-ribofuranose + uracil | cytosol | 3.2.2.3 | DHOJBIPI_01720 or DHOJBIPI_03668 or DHOJBIPI_04265 | -
GALCTD: galactarate dehydratase | galactarate(2-) -> 5-dehydro-4-deoxy-D-glucarate(2-) + H2O | cytosol | 4.2.1.42 | DHOJBIPI_00668 | -
G2PPpp: glycerol 2-phosphate phosphatase (periplasmic) | glycerol 2-phosphate(2-) + H2O -> glycerol + phosphate | periplasm | 3.1.3.19 | DHOJBIPI_04701 or DHOJBIPI_03917 | -
UDPGPpp: UDPglucose pyrophosphohydrolase | H2O + UDP-alpha-D-glucose(2-) -> D-glucopyranose 1-phosphate(2-) + 2 hydron + uridine 5'-monophosphate(2-) | periplasm | 3.6.1.45, 3.6.1.8, 3.6.1.9 | DHOJBIPI_03818 | -
GALCTND: galactonate dehydratase | D-galactonate -> 2-dehydro-3-deoxy-D-galactonate + H2O | cytosol | 4.2.1.140, 4.2.1.6 | DHOJBIPI_00011 | -
2DOXG6PP: 2-deoxyglucose-6-phosphatase | 2-deoxy-D-glucopyranose 6-phosphate(2-) + H2O -> 2-deoxy-D-glucopyranose + phosphate | cytosol | 3.1.3.68 | DHOJBIPI_04945 or DHOJBIPI_02260 or DHOJBIPI_01600 or DHOJBIPI_03851 | -
BGLA1: 6-phospho-beta-glucosidase | 6-phosphonato-beta-D-glucosyl-(1->4)-D-glucose(2-) + H2O -> D-glucopyranose 6-phosphate(2-) + D-glucopyranose | cytosol | - | DHOJBIPI_02252 or DHOJBIPI_01199 or DHOJBIPI_05057 | -
DTARTD: D(-)-tartrate dehydratase | D-tartrate(2-) -> H2O + oxaloacetate(2-) | cytosol | 4.2.1.81 | DHOJBIPI_04638 | -
FRULYSE: fructoselysine 3-epimerase | psicosyllysine(1+) <-> fructosyllysine(1+) | cytosol | - | DHOJBIPI_00440 | -
CDGUNPD: cyclic bis(3->5')diguanylate phosphodiesterase | c-di-GMP(2-) + H2O -> pGpG(3-) + hydron | cytosol | - | DHOJBIPI_01390 or DHOJBIPI_02601 or DHOJBIPI_00252 or DHOJBIPI_02771 or DHOJBIPI_03981 | -
GNP: Phosphogluconate phosphatase | 6-phosphonatooxy-D-gluconate + H2O -> D-gluconate + phosphate | cytosol | - | DHOJBIPI_05063 or DHOJBIPI_01227 | -
G2PP: glycerol-2-phosphate phosphatase | glycerol 2-phosphate(2-) + H2O -> glycerol + phosphate | cytosol | 3.1.3.19 | DHOJBIPI_01359 | -
2HESR: 2-hydroxyethyldisulfide reductase | 2,2'-dithiodiethanol + 2 glutathionate(1-) -> glutathione disulfide(2-) + 2 mercaptoethanol | cytosol | - | DHOJBIPI_00800 or DHOJBIPI_01591 | -
PHDA: phenylhydantoinase | D-5-phenylhydantoin + H2O -> N-carbamoyl-D-phenylglycine | cytosol | - | DHOJBIPI_01018 | -
HPACOAT: hydroxyphenylacetyl-CoA thioesterase | 3,4-dihydroxyphenylacetyl-CoA(4-) + H2O -> (3,4-dihydroxyphenyl)acetate + coenzyme A(4-) + hydron | cytosol | - | DHOJBIPI_02689 | -
DC6PDA: chito-oligosaccharide mono-deacetylase | diacetylchitobiose-6'-phosphate(2-) + H2O -> acetate + N'-monoacetylchitobiose-6'-phosphate(1-) | cytosol | - | DHOJBIPI_02253 | -
MC6PH: monoacetylchitobiose-6-phosphate hydrolase | H2O + N'-monoacetylchitobiose-6'-phosphate(1-) -> N-acetyl-D-glucosamine 6-phosphate(2-) + 2-ammonio-2-deoxy-D-glucopyranose | cytosol | - | DHOJBIPI_02252 | -
E4PP: erythrose-4-phosphate phosphatase | D-erythrose 4-phosphate(2-) + H2O -> D-erythrose + phosphate | cytosol | - | DHOJBIPI_03437 or DHOJBIPI_01600 or DHOJBIPI_01227 or DHOJBIPI_04945 or DHOJBIPI_02260 | -
RU5PP: Ribulose-5-Phosphate Phosphatase | H2O + D-ribulose 5-phosphate(2-) -> phosphate + D-ribulose | cytosol | - | DHOJBIPI_01600 | -
HPYRP: 3-phosphohydroxypyruvate phosphatase | 3-phosphonatooxypyruvate(3-) + H2O -> 3-hydroxypyruvate + phosphate | cytosol | - | DHOJBIPI_02171 | -
F1PP: D-fructose 1-phosphate phosphatase | beta-D-fructofuranose 1-phosphate(2-) + H2O -> beta-D-fructofuranose + phosphate | cytosol | - | DHOJBIPI_01227 or DHOJBIPI_01600 or DHOJBIPI_03437 or DHOJBIPI_00006 | -
DXYLTD: D-xylonate dehydratase | D-xylonate <-> 2-dehydro-3-deoxy-D-arabinonate + H2O | cytosol | - | GAP | -
RHMND: L-rhamnonate dehydratase | L-rhamnonate <-> H2O + 2-dehydro-3-deoxy-L-rhamnonate | cytosol | - | GAP | -
SQGH: sulfoquinovosidase | H2O + 3-(alpha-D-6-sulfoquinovosyl)-sn-glycerol(1-) -> glycerol + 6-sulfo-alpha-D-quinovose(1-) | cytosol | - | GAP | -
SQVOSI: sulfoquinovose isomerase | 6-sulfo-alpha-D-quinovose(1-) -> 6-deoxy-6-sulfo-D-fructofuranose(1-) | cytosol | - | GAP | -

Genes: DHOJBIPI_02425, DHOJBIPI_04233, DHOJBIPI_00205, DHOJBIPI_05021, DHOJBIPI_04843, DHOJBIPI_04311, DHOJBIPI_00597, DHOJBIPI_01207, DHOJBIPI_00817, DHOJBIPI_00818, DHOJBIPI_00819, DHOJBIPI_03644, DHOJBIPI_00180, DHOJBIPI_00780, DHOJBIPI_00786, DHOJBIPI_03805, DHOJBIPI_04439, DHOJBIPI_04865, DHOJBIPI_04235, DHOJBIPI_04510, DHOJBIPI_00185, DHOJBIPI_00734, DHOJBIPI_00735, DHOJBIPI_00670, DHOJBIPI_03564, DHOJBIPI_04372, DHOJBIPI_00706, DHOJBIPI_00705, DHOJBIPI_00251, DHOJBIPI_00204, DHOJBIPI_01833, DHOJBIPI_03563, DHOJBIPI_03949, DHOJBIPI_04470, DHOJBIPI_03437, DHOJBIPI_03647, DHOJBIPI_01350, DHOJBIPI_01354, DHOJBIPI_01352, DHOJBIPI_01353, DHOJBIPI_01351, DHOJBIPI_03906, DHOJBIPI_01103, DHOJBIPI_02612, DHOJBIPI_02879, DHOJBIPI_04866, DHOJBIPI_01210, DHOJBIPI_01795, DHOJBIPI_02342, DHOJBIPI_00664, DHOJBIPI_00657, DHOJBIPI_01791, DHOJBIPI_01789, DHOJBIPI_02535, DHOJBIPI_02565, DHOJBIPI_00428, DHOJBIPI_00216, DHOJBIPI_02922, DHOJBIPI_02924, DHOJBIPI_01472, DHOJBIPI_01473, DHOJBIPI_02923, DHOJBIPI_00010, DHOJBIPI_04265, DHOJBIPI_04441, DHOJBIPI_03065, DHOJBIPI_03645, DHOJBIPI_01227, DHOJBIPI_03633, DHOJBIPI_02739, DHOJBIPI_01714, DHOJBIPI_04512, DHOJBIPI_00187, DHOJBIPI_04511, DHOJBIPI_00186, DHOJBIPI_00193, DHOJBIPI_02019, DHOJBIPI_00779, DHOJBIPI_04091, DHOJBIPI_04234, DHOJBIPI_00167, DHOJBIPI_00156, DHOJBIPI_01100, DHOJBIPI_01099, DHOJBIPI_01173, DHOJBIPI_01102, DHOJBIPI_04687, DHOJBIPI_03958, DHOJBIPI_03943, DHOJBIPI_03941, DHOJBIPI_03946, DHOJBIPI_00972, DHOJBIPI_04819, DHOJBIPI_00577, DHOJBIPI_03945, DHOJBIPI_03961, DHOJBIPI_03944, DHOJBIPI_01596, DHOJBIPI_03591, DHOJBIPI_03783, DHOJBIPI_00576, DHOJBIPI_01461, DHOJBIPI_01720, DHOJBIPI_03668, DHOJBIPI_03960, DHOJBIPI_00679, DHOJBIPI_03929, DHOJBIPI_00574, DHOJBIPI_01116, DHOJBIPI_01117, DHOJBIPI_02673, DHOJBIPI_00009, DHOJBIPI_00990, DHOJBIPI_05057, DHOJBIPI_01199, DHOJBIPI_02687, DHOJBIPI_03277, DHOJBIPI_02020, DHOJBIPI_04313, DHOJBIPI_00258, DHOJBIPI_02925, DHOJBIPI_03839, DHOJBIPI_02184, DHOJBIPI_02758, DHOJBIPI_00439, DHOJBIPI_02756, DHOJBIPI_03566, DHOJBIPI_03818, DHOJBIPI_01749, DHOJBIPI_04701, DHOJBIPI_03917, DHOJBIPI_04666, DHOJBIPI_02759, DHOJBIPI_02260, DHOJBIPI_00006, DHOJBIPI_04945, DHOJBIPI_00188, DHOJBIPI_01600, DHOJBIPI_00441, DHOJBIPI_03256, DHOJBIPI_03967, DHOJBIPI_04864, DHOJBIPI_00668, DHOJBIPI_00973, DHOJBIPI_03959, DHOJBIPI_03565, DHOJBIPI_00011, DHOJBIPI_02755, DHOJBIPI_03791, DHOJBIPI_03851, DHOJBIPI_04181, DHOJBIPI_03357, DHOJBIPI_03356, DHOJBIPI_01313, DHOJBIPI_00680, DHOJBIPI_02252, DHOJBIPI_04638, DHOJBIPI_00440, DHOJBIPI_01514, DHOJBIPI_04338, DHOJBIPI_01390, DHOJBIPI_02601, DHOJBIPI_00252, DHOJBIPI_02771, DHOJBIPI_03981, DHOJBIPI_02691, DHOJBIPI_02698, DHOJBIPI_02692, DHOJBIPI_02700, DHOJBIPI_00976, DHOJBIPI_05063, DHOJBIPI_01359, DHOJBIPI_00800, DHOJBIPI_01591, DHOJBIPI_02419, DHOJBIPI_01018, DHOJBIPI_02689, DHOJBIPI_00547, DHOJBIPI_02253, DHOJBIPI_04442, DHOJBIPI_02640, DHOJBIPI_01643, DHOJBIPI_01061, DHOJBIPI_04662, DHOJBIPI_00325, DHOJBIPI_02171, DHOJBIPI_04664, DHOJBIPI_04660, DHOJBIPI_04661, DHOJBIPI_04659, DHOJBIPI_04665, DHOJBIPI_04668, DHOJBIPI_01513, DHOJBIPI_02694, DHOJBIPI_02697, DHOJBIPI_02693, DHOJBIPI_02696, DHOJBIPI_02695, DHOJBIPI_02688, DHOJBIPI_02690, GAP, DHOJBIPI_04896